One subsystem of AGORA2 Catenibacterium mitsuokai DSM 15897, a genome-scale metabolic model of Catenibacterium mitsuokai DSM 15897, version 2.01: 9 reactions and 15 genes.

1. Alanine Racemase, EC 5.1.1.1
   L-alanine ⇌ D-alanine  (cytosol)
   Genes: 451640.5.1423.peg

2. D-alanine--D-alanine ligase (EC 6.3.2.4)
   2 D-alanine + ATP → ADP + D-Alanyl-D-alanine + H+ + phosphate  (cytosol)
   Genes: 451640.5.peg.796

3. Argininosuccinate Lyase, EC 4.3.2.1
   N(omega)-(L-Arginino)succinate ⇌ L-arginine + Fumarate  (cytosol)
   Genes: 451640.5.1469_26.peg or 451640.5.2077_25.peg

4. Argininosuccinate Synthase, EC 6.3.4.5
   L-aspartate + ATP + L-citrulline → AMP + N(omega)-(L-Arginino)succinate + H+ + Diphosphate  (cytosol)
   Genes: 451640.5.1468_23.peg

5. Asparagine Synthase (Glutamine-Hydrolysing), EC 6.3.5.4
   L-aspartate + ATP + L-glutamine + H2O → AMP + L-asparagine + L-glutamate + H+ + Diphosphate  (cytosol)
   Genes: 451640.5.1893_11.peg

6. L-Asparagine Amidohydrolase / Cyanoamino Acid Metabolism / Nitrogen Metabolism Ec:3.5.1.1 Ec:3.5.1.38
   L-asparagine + H2O → L-aspartate + Ammonium  (cytosol)
   Genes: 451640.5.1171_15.peg

7. asparagine synthetase, EC 6.3.1.1
   L-aspartate + ATP + Ammonium → AMP + L-asparagine + H+ + Diphosphate  (cytosol)
   Genes: 451640.5.834.peg

8. L-aspartase, EC 4.3.1.1
   L-aspartate → Fumarate + Ammonium  (cytosol)
   Genes: 451640.5.peg.2040 or 451640.5.peg.345

9. Aspartate Transaminase, EC 2.6.1.1
   2-Oxoglutarate + L-aspartate ⇌ L-glutamate + Oxaloacetate  (cytosol)
   Genes: 451640.5.1055.peg or 451640.5.1283.peg or 451640.5.139.peg or 451640.5.2009.peg or 451640.5.2177.peg

Subsystem: Alanine and aspartate metabolism